One subsystem of GCF_964249565.1 (pascalaldo/bigg_models_data), a genome-scale metabolic model of an organism or community that the file does not name: 3 reactions and 2 genes.
The model file names no subsystems; reactions are grouped by the subsystem or pathway that their identifiers have in BiGG, VMH, KEGG or MetaCyc, so a group may be only a fragment of its pathway.

1. Adenosine 5'-phosphosulfate reductase;, EC 1.8.4.10
   Adenosine 5'-phosphosulfate + Reduced thioredoxin → AMP + 2 H+ + Sulfite + Oxidized thioredoxin  (cytosol)
   Genes: CLOINNGCF_964249565_05160 or CLOINNGCF_964249565_09150

2. Metanesulfonate reductase  NADPH2, EC 1.8.2.2
   Methanethiol + 3 H2O + 3 NADP+ ⇌ 4 H+ + Methanesulfonate + 3 NADPH  (cytosol)

3. PAPSSH, EC 3.6.2.2
   2 H+ + Adenosine 3',5'-bisphosphate + Sulfate ⇌ H2O + 3'-Phosphoadenylyl sulfate  (cytosol)

Genes: CLOINNGCF_964249565_05160, CLOINNGCF_964249565_09150

Subsystem: Sulfur metabolism